Fatty acid synthesis in Bacillus subtilis subsp. subtilis str. 168
Subsystem of al1_transposed_filled_constrained (YahyaFarooqi/AntiGEM), a genome-scale metabolic model of Bacillus subtilis subsp. subtilis str. 168. It holds 7 reactions and 9 genes.
The model file names no subsystems; reactions are grouped by the subsystem or pathway that their identifiers have in BiGG, VMH, KEGG or MetaCyc, so a group may be only a fragment of its pathway.

1. B-ketoacyl synthetase (Iso-C14:0) (KAS1), EC 2.3.1.41
   5 CO2 + 6 CoA + Fatty acid (Iso-C14:0) + 4 H2O + 10 NADP+ → 14 H+ + Isobutyryl-CoA + 5 Malonyl CoA + 10 NADPH  (cytosol)
   Genes: (fabD [BSU15900] and fabF [BSU11340] and fabG [BSU15910] and fabHA [BSU11330] and fabI [BSU11720] and ycsD [BSU04030]) or (fabD [BSU15900] and fabF [BSU11340] and fabG [BSU15910] and fabHB [BSU10170] and fabL [BSU08650] and fabZ [BSU36370])

2. B-ketoacyl synthetase (octadecanoate) (KAS13), EC 2.3.1.41
   8 CO2 + 9 CoA + 7 H2O + 16 NADP+ + Octadecanoate (n-C18:0) → Acetyl-CoA + 23 H+ + 8 Malonyl CoA + 16 NADPH  (cytosol)
   Genes: (fabD [BSU15900] and fabF [BSU11340] and fabG [BSU15910] and fabHA [BSU11330] and fabI [BSU11720] and ycsD [BSU04030]) or (fabD [BSU15900] and fabF [BSU11340] and fabG [BSU15910] and fabHB [BSU10170] and fabL [BSU08650] and fabZ [BSU36370])

3. B-ketoacyl synthetase (Iso-C15:0) (KAS3), EC 2.3.1.41
   5 CO2 + 6 CoA + Fatty acid (Iso-C15:0) + 4 H2O + 10 NADP+ → 14 H+ + Isovaleryl-CoA + 5 Malonyl CoA + 10 NADPH  (cytosol)
   Genes: (fabD [BSU15900] and fabF [BSU11340] and fabG [BSU15910] and fabHB [BSU10170] and fabL [BSU08650] and fabZ [BSU36370]) or (fabD [BSU15900] and fabF [BSU11340] and fabG [BSU15910] and fabHA [BSU11330] and fabI [BSU11720] and ycsD [BSU04030])

4. B-ketoacyl synthetase (Anteiso-C15:0) (KAS4), EC 2.3.1.41
   5 CO2 + 6 CoA + Fatty acid (Anteiso-C15:0) + 4 H2O + 10 NADP+ → 2-Methylbutanoyl-CoA + 14 H+ + 5 Malonyl CoA + 10 NADPH  (cytosol)
   Genes: (fabD [BSU15900] and fabF [BSU11340] and fabG [BSU15910] and fabHA [BSU11330] and fabI [BSU11720] and ycsD [BSU04030]) or (fabD [BSU15900] and fabF [BSU11340] and fabG [BSU15910] and fabHB [BSU10170] and fabL [BSU08650] and fabZ [BSU36370])

5. B-ketoacyl synthetase (Iso-C16:0) (KAS6), EC 2.3.1.41
   6 CO2 + 7 CoA + Fatty acid (iso-C16:0) + 5 H2O + 12 NADP+ → 17 H+ + Isobutyryl-CoA + 6 Malonyl CoA + 12 NADPH  (cytosol)
   Genes: (fabD [BSU15900] and fabF [BSU11340] and fabG [BSU15910] and fabHA [BSU11330] and fabI [BSU11720] and ycsD [BSU04030]) or (fabD [BSU15900] and fabF [BSU11340] and fabG [BSU15910] and fabHB [BSU10170] and fabL [BSU08650] and fabZ [BSU36370])

6. B-ketoacyl synthetase (Iso-C17:0) (KAS11), EC 2.3.1.41
   6 CO2 + 7 CoA + Fatty acid (Iso-C17:0) + 5 H2O + 12 NADP+ → 17 H+ + Isovaleryl-CoA + 6 Malonyl CoA + 12 NADPH  (cytosol)
   Genes: (fabD [BSU15900] and fabF [BSU11340] and fabG [BSU15910] and fabHA [BSU11330] and fabI [BSU11720] and ycsD [BSU04030]) or (fabD [BSU15900] and fabF [BSU11340] and fabG [BSU15910] and fabHB [BSU10170] and fabL [BSU08650] and fabZ [BSU36370])

7. B-ketoacyl synthetase (Anteiso-C17:0) (KAS12), EC 2.3.1.41
   6 CO2 + 7 CoA + Fatty acid (Anteiso-C17:0) + 5 H2O + 12 NADP+ → 2-Methylbutanoyl-CoA + 17 H+ + 6 Malonyl CoA + 12 NADPH  (cytosol)
   Genes: (fabD [BSU15900] and fabF [BSU11340] and fabG [BSU15910] and fabI [BSU11720] and ycsD [BSU04030]) or (fabD [BSU15900] and fabF [BSU11340] and fabG [BSU15910] and fabHB [BSU10170] and fabL [BSU08650] and fabZ [BSU36370])